One subsystem of AGORA2 Escherichia coli KTE62, a genome-scale metabolic model of Escherichia coli KTE62, version 2.01: 20 reactions and 31 genes.

reaction | equation | compartment | EC | gene rule | PMID
L-aspartate oxidase | L-aspartate + H2O + O2 -> Hydrogen peroxide + Ammonium + Oxaloacetate | cytosol | 1.4.3.16 | A1SW_RS07865 or WP_001094478.1 | -
L-aspartate oxidase | L-aspartate + Fumarate -> H+ + Iminoaspartate + Succinate | cytosol | 1.4.3.16 | - | -
quinolinate synthase | Dihydroxyacetone phosphate + Iminoaspartate -> 2 H2O + phosphate + quinolinate(2-) | cytosol | 4.1.99.- | 1182669.3.1383.peg | -
Nicotinate-Nucleotide Diphosphorylase (Carboxylating) | 2 H+ + 5-Phospho-alpha-D-ribose 1-diphosphate + quinolinate(2-) -> CO2 + Nicotinate D-ribonucleotide + Diphosphate | cytosol | 2.4.2.19 | 1182669.3.733.peg | -
Nicotinate-Nucleotide Adenylyltransferase | ATP + H+ + Nicotinate D-ribonucleotide -> Deamino-NAD+ + Diphosphate | cytosol | 2.7.7.1, 2.7.7.18 | 1182669.3.1291_4.peg | -
NAD synthase (nh3) | ATP + Deamino-NAD+ + Ammonium -> AMP + H+ + NAD+ + Diphosphate | cytosol | 6.3.1.5, 6.3.5.1 | 1182669.3.2530.peg | -
NAD Synthase (Glutamine-Hydrolysing) | ATP + Deamino-NAD+ + L-glutamine + H2O -> AMP + L-glutamate + H+ + NAD+ + Diphosphate | cytosol | 6.3.5.1 | WP_000970064.1 | -
Nicotinate-nucleotide dimethylbenzimidazole phosphoribosyltransferase | 5,6-Dimethylbenzimidazole + Nicotinate D-ribonucleotide -> N1-(5-Phospho-alpha-D-ribosyl)-5,6-dimethylbenzimidazole + H+ + Nicotinate | cytosol | 2.4.2.21 | A1SW_RS10875 or WP_001193830.1 | -
NAPRTase | H+ + Nicotinate + 5-Phospho-alpha-D-ribose 1-diphosphate -> Nicotinate D-ribonucleotide + Diphosphate | cytosol | 2.4.2.11 | A1SW_RS16460 or WP_001298298.1 | -
Nicotinate D-Ribonucleotide Phosphohydrolase | H2O + Nicotinate D-ribonucleotide -> Nicotinate D-ribonucleoside + phosphate | cytosol | 3.1.3.-, 3.1.3.5 | A1SW_RS07580 or A1SW_RS07595 or A1SW_RS18700 or A1SW_RS07585 | -
nucleotide phosphatase | H+ + Nicotinate + alpha-D-Ribose 1-phosphate <-> Nicotinate D-ribonucleoside + phosphate | cytosol | 2.4.2.1 | A1SW_RS21125 or (WP_000224879.1 or WP_000283878.1) | -
L-aspartate oxidase | L-aspartate + O2 -> Hydrogen peroxide + H+ + Iminoaspartate | cytosol | 1.4.3.16 | 1182669.3.3423.peg | -
NAD Kinase | ATP + NAD+ -> ADP + H+ + NADP+ | cytosol | 2.7.1.23 | A1SW_RS07005 | -
NAD kinase (dTTP) | dTTP + NAD+ -> dTDP + H+ + NADP+ | cytosol | 2.7.1.23 | A1SW_RS07005 | -
NADP phosphatase | H2O + NADP+ -> NAD+ + phosphate | cytosol | 3.1.3.-, 3.1.3.1, 3.1.3.2 | WP_001298457.1 | -
nicotinamide-nucleotide adenylyltransferase | ATP + H+ + NMN -> NAD+ + Diphosphate | cytosol | 2.7.7.1, 2.7.7.18 | (A1SW_RS23555 or A1SW_RS21095) or A1SW_RS17820 | -
NMN phosphatase | ADP + H+ + NMN -> ATP + N-Ribosylnicotinamide | cytosol | 3.1.3.2 | (A1SW_RS21095 or A1SW_RS23555) or A1SW_RS20920 | -
Purine-Nucleoside Phosphorylase | phosphate + N-Ribosylnicotinamide <-> H+ + Nicotinamide + alpha-D-Ribose 1-phosphate | cytosol | 2.4.2.-, 2.4.2.1 | A1SW_RS21125 or (WP_000283878.1 or WP_000224879.1) | -
nicotinamidase | H2O + Nicotinamide -> Nicotinate + Ammonium | cytosol | 3.5.1.19 | A1SW_RS11955 | -
NAD(P) transhydrogenase (B-specific) | NAD+ + NADPH <-> NADH + NADP+ | cytosol | 1.6.1.1 | (WP_001120810.1 or A1SW_RS07710) or A1SW_RS12745 or (WP_001558073.1 or A1SW_RS12750) | -

Genes: A1SW_RS07865, WP_001094478.1, 1182669.3.3423.peg, A1SW_RS07005, WP_001298457.1, 1182669.3.2530.peg, WP_000970064.1, A1SW_RS16460, WP_001298298.1, A1SW_RS23555, A1SW_RS21095, A1SW_RS17820, A1SW_RS20920, A1SW_RS11955, 1182669.3.1291_4.peg, A1SW_RS10875, WP_001193830.1, 1182669.3.733.peg, A1SW_RS21125, WP_000224879.1, WP_000283878.1, A1SW_RS07580, A1SW_RS07595, A1SW_RS18700, A1SW_RS07585, 1182669.3.1383.peg, WP_001120810.1, A1SW_RS07710, A1SW_RS12745, WP_001558073.1, A1SW_RS12750

Subsystem: NAD metabolism